AGORA2 Enterococcus casseliflavus EC20: Ubiquinone and other terpenoid-quinone biosynthesis
Organism: Enterococcus casseliflavus EC20
16 reactions and 10 genes.

1. S-adenosylmethione:2-demthylmenaquinone methyltransferase (menaquinone 8)
   2-Demethylmenaquinone 8 + S-Adenosyl-L-methionine → S-Adenosyl-L-homocysteine + H+ + Menaquinone 8  (cytosol)
   Genes: ECBG_RS0114605

2. 2-heptaprenyl-1,4-naphthoquinone methyltransferase (EC 2.1.1.163), EC 2.1.1.-
   S-Adenosyl-L-methionine + Demethylphylloquinone ⇌ S-Adenosyl-L-homocysteine + H+ + phylloquinone  (cytosol)
   Genes: ECBG_RS0114605
   MetaNetX MNXR74897

3. isochorismate synthase, EC 5.4.99.6
   chorismate ⇌ Isochorismate  (cytosol)
   Genes: ECBG_RS0107910 or (ECBG_RS0107910 or WP_015510205.1) or (ECBG_RS0107910 or WP_015510205.1)
   MetaNetX MNXR3070

4. 2-succinyl-5-enolpyruvyl-6-hydroxy-3-cyclohexene-1-carboxylic-acid synthase, EC 2.2.1.9
   2-Oxoglutarate + H+ + Isochorismate → 2-Succinyl-5-enolpyruvyl-6-hydroxy-3-cyclohexene-1-carboxylate + CO2  (cytosol)
   Genes: ECBG_RS0107905
   MetaNetX MNXR57284

5. 2-succinyl-6-hydroxy-2,4-cyclohexadiene-1-carboxylate synthase, EC 4.2.99.20
   2-Succinyl-5-enolpyruvyl-6-hydroxy-3-cyclohexene-1-carboxylate → 2-Succinyl-6-hydroxy-2,4-cyclohexadiene-1-carboxylate + Pyruvate  (cytosol)
   Genes: ECBG_RS0107900 or WP_015510203.1
   MetaNetX MNXR57288

6. O-succinylbenzoate-CoA synthase, EC 4.2.1.-
   2-Succinyl-6-hydroxy-2,4-cyclohexadiene-1-carboxylate → H2O + o-Succinylbenzoate  (cytosol)
   Genes: ECBG_RS0107895 or WP_015510202.1
   MetaNetX MNXR4945

7. o-succinylbenzoate-CoA ligase, EC 6.2.1.26
   ATP + CoA + o-Succinylbenzoate → AMP + Diphosphate + O-Succinylbenzoyl-CoA  (cytosol)
   Genes: ECBG_RS0107915
   MetaNetX MNXR4944

8. 1,4-dihydroxy-2-naphthoyl-CoA synthase
   H+ + O-Succinylbenzoyl-CoA → 1,4-Dihydroxy-2-naphthoyl-CoA + H2O  (cytosol)
   Genes: ECBG_RS0107920

9. naphthoate synthase, EC 4.1.3.36
   O-Succinylbenzoyl-CoA → CoA + 1,4-Dihydroxy-2-naphthoate  (cytosol)
   Genes: ECBG_RS0107920
   MetaNetX MNXR3857

10. 1,4-dihydroxy-2-naphthoate octaprenyltransferase, EC 2.5.1.74
   1,4-Dihydroxy-2-naphthoate + H+ + all-trans-Octaprenyl diphosphate → 2-Demethylmenaquinol 8 + CO2 + Diphosphate  (cytosol)
   MetaNetX MNXR55224

11. S-adenosylmethione:2-demthylmenaquinole methyltransferase (menaquinone 8), EC 2.1.1.163
   2-Demethylmenaquinol 8 + S-Adenosyl-L-methionine → S-Adenosyl-L-homocysteine + H+ + Menaquinol 8  (cytosol)
   MetaNetX MNXR710

12. 2-octaprenyl-6-methoxyphenol hydroxylase (anaerobic), EC 1.14.13.-
   2-Octaprenyl-6-methoxyphenol + 2 ATP + 3 H2O + NAD+ → 2-Octaprenyl-6-methoxy-1,4-benzoquinol + 2 ADP + 3 H+ + NADH + 2 phosphate  (cytosol)

13. 2-Octaprenyl-6-methoxy-benzoquinol methylase, EC 2.1.1.201
   2-Octaprenyl-6-methoxy-1,4-benzoquinol + S-Adenosyl-L-methionine → 2-Octaprenyl-3-methyl-6-methoxy- 1,4-benzoquinol + S-Adenosyl-L-homocysteine + H+  (cytosol)
   MetaNetX MNXR69584

14. 2-Octaprenyl-3-methyl-6-methoxy-1,4-benzoquinol hydroxylase (anaerobic), EC 1.14.13.-
   2-Octaprenyl-3-methyl-6-methoxy- 1,4-benzoquinol + 2 ATP + 3 H2O + NAD+ → 2-Octaprenyl-3-methyl-5-hydroxy-6-methoxy-1,4-benzoquinol + 2 ADP + 3 H+ + NADH + 2 phosphate  (cytosol)
   MetaNetX MNXR69587

15. 3-Dimethylubiquinonol 3-methyltransferase, EC 2.1.1.64
   2-Octaprenyl-3-methyl-5-hydroxy-6-methoxy-1,4-benzoquinol + S-Adenosyl-L-methionine → S-Adenosyl-L-homocysteine + H+ + Ubiquinol-8  (cytosol)
   MetaNetX MNXR1632

16. 2-Octaprenylphenol hydroxylase (anaerobic)
   2-Octaprenylphenol + 2 ATP + 3 H2O + NAD+ → 2-Octaprenyl-6-hydroxyphenol + 2 ADP + 3 H+ + NADH + 2 phosphate  (cytosol)
   MetaNetX MNXR3981